1871015.0 (lanl/friendlyNets): Histidine metabolism
Organism: Pseudoflavonifractor sp. Marseille-P3106
11 reactions and 13 genes.
The model file names no subsystems; reactions are grouped by the subsystem or pathway that their identifiers have in BiGG, VMH, KEGG or MetaCyc, so a group may be only a fragment of its pathway.

reaction | equation | compartment | EC | gene rule | PMID
5-Amino-2-oxopentanoate:2-oxoglutarate aminotransferase | L-histidinol-phosphate + 2-Oxoglutarate <=> imidazole acetol-phosphate + L-Glutamate | cytosol | 2.6.1.9 | MBU5434904.1 | -
1-(5-phospho-D-ribosyl)-ATP:diphosphate phospho-alpha-D-ribosyl-transferase | ATP + PRPP => Phosphoribosyl-ATP + PPi + H+ | cytosol | 2.4.2.17 | MBU5435064.1 or MBU5435063.1 | -
Phosphoribosyl-ATP pyrophosphohydrolase | H2O + Phosphoribosyl-ATP => PPi + 2 H+ + Phosphoribosyl-AMP | cytosol | 3.6.1.31 | MBU5435057.1 or MBU5435056.1 | -
1-(5-phospho-D-ribosyl)-AMP 1,6-hydrolase | Phosphoribosyl-AMP + H2O <=> phosphoribosylformiminoaicar-phosphate | cytosol | 3.5.4.19 | MBU5435057.1 | -
N-(5'-Phospho-D-ribosylformimino)-5-amino-1- (5''-phospho-D-ribosyl)-4-imidazolecarboxamide ketol-isomerase | H+ + phosphoribosylformiminoaicar-phosphate <=> phosphoribulosylformimino-AICAR-phosphate | cytosol | 5.3.1.16 | MBU5435059.1 | -
Imidazole-glycerol-3-phosphate synthase | L-Glutamine + phosphoribulosylformimino-AICAR-phosphate => D-erythro-imidazol-glycerol-phosphate + AICAR + L-Glutamate + 2 H+ | cytosol | 2.4.2.-, 4.1.3.-, 4.3.2.10 | MBU5435058.1 or MBU5435060.1 | -
D-erythro-1-(Imidazol-4-yl)glycerol 3-phosphate hydro-lyase | D-erythro-imidazol-glycerol-phosphate => H2O + imidazole acetol-phosphate | cytosol | 4.2.1.19 | MBU5435061.1 | -
L-Histidinol-phosphate phosphohydrolase | H2O + L-histidinol-phosphate => L-Histidinol + Phosphate | cytosol | 3.1.3.15 | MBU5434540.1 | -
L-Histidinol:NAD+ oxidoreductase | NAD + L-Histidinol <=> L-Histidinal + NADH + H+ | cytosol | 1.1.1.23 | MBU5435062.1 | -
L-Histidinal:NAD+ oxidoreductase | H2O + NAD + L-Histidinal => L-Histidine + NADH + 2 H+ | cytosol | 1.1.1.23 | MBU5435062.1 | -
Imidazole acetaldehyde:NAD+ oxidoreductase | Imidazole acetaldehyde + H2O + NAD => 4-Imidazoleacetate + NADH + 2 H+ | cytosol | 1.2.1.3 | MBU5435983.1 or MBU5435400.1 | -

Genes: MBU5434904.1, MBU5435064.1, MBU5435063.1, MBU5434540.1, MBU5435062.1, MBU5435057.1, MBU5435059.1, MBU5435058.1, MBU5435060.1, MBU5435983.1, MBU5435400.1, MBU5435056.1, MBU5435061.1